One subsystem of Gut microbiome atlas model msp_0789, a genome-scale metabolic model of Prevotella sp. CAG:1185 (metagenomic species pangenome msp_0789): 21 reactions.
The model file names no subsystems; reactions are grouped by the subsystem or pathway that their identifiers have in BiGG, VMH, KEGG or MetaCyc, so a group may be only a fragment of its pathway.

1. Acetate:CoA ligase (AMP-forming), EC 6.2.1.1
   ATP + CoA + Acetate + H+ -> PPi + AMP + Acetyl-CoA  (cytosol)

2. ATP:oxaloacetate carboxy-lyase (transphosphorylating), EC 4.1.1.49
   ATP + Oxaloacetate + H+ -> ADP + CO2 + Phosphoenolpyruvate  (cytosol)

3. ATP:pyruvate O2-phosphotransferase, EC 2.7.1.40
   ADP + Phosphoenolpyruvate -> ATP + Pyruvate  (cytosol)

4. pyruvate:thiamin diphosphate acetaldehydetransferase, EC 1.2.4.1, 2.2.1.6, 4.1.1.1
   Pyruvate + TPP + H+ -> CO2 + 2-Hydroxyethyl-ThPP  (cytosol)

5. pyruvate:ferredoxin 2-oxidoreductase (CoA-acetylating), EC 1.2.7.1
   CoA + Pyruvate + 2 Oxidizedferredoxin -> CO2 + Acetyl-CoA + 2 H+ + 2 Reducedferredoxin  (cytosol)

6. 2-Phospho-D-glycerate hydro-lyase, EC 4.2.1.11
   2-Phospho-D-glycerate <-> H2O + Phosphoenolpyruvate  (cytosol)

7. Ethanol:NAD+ oxidoreductase, EC 1.1.1.1, 1.1.1.71
   NAD + Ethanol <-> NADH + H+ + Acetaldehyde  (cytosol)

8. alpha-D-Glucose 1-phosphate 1,6-phosphomutase, EC 5.4.2.2, 5.4.2.5
   Glucose-1-phosphate <-> D-glucose-6-phosphate  (cytosol)

9. alpha-D-Glucose 6-phosphate ketol-isomerase, EC 5.1.3.15, 5.3.1.9
   D-glucose-6-phosphate <-> beta-D-Glucose 6-phosphate  (cytosol)

10. beta-D-Glucose 6-phosphate ketol-isomerase, EC 5.3.1.9
   beta-D-Glucose 6-phosphate <-> D-fructose-6-phosphate  (cytosol)

11. D-Glyceraldehyde-3-phosphate ketol-isomerase, EC 5.3.1.1
   Glyceraldehyde3-phosphate <-> Glycerone-phosphate  (cytosol)

12. D-Glyceraldehyde-3-phosphate:NAD+ oxidoreductase(phosphorylating), EC 1.2.1.12, 1.2.1.13, 1.2.1.59
   NAD + Phosphate + Glyceraldehyde3-phosphate <-> NADH + 1,3-Bisphospho-D-glycerate  (cytosol)

13. ATP:3-phospho-D-glycerate 1-phosphotransferase, EC 2.7.2.3
   ADP + 1,3-Bisphospho-D-glycerate -> ATP + H+ + 3-Phosphoglycerate  (cytosol)

14. 2-Phospho-D-glycerate 2,3-phosphomutase, EC 5.4.2.1, 5.4.2.4
   2-Phospho-D-glycerate <-> 3-Phosphoglycerate  (cytosol)

15. alpha-D-Glucose 1-epimerase, EC 5.1.3.3
   D-Glucose <-> beta-D-Glucose  (cytosol)

16. ATP:D-glucose 6-phosphotransferase, EC 2.7.1.1, 2.7.1.2
   ATP + beta-D-Glucose -> ADP + beta-D-Glucose 6-phosphate  (cytosol)

17. Protein-N(pai)-phosphohistidine:sugar N(pai)-phosphotransferase, EC 2.7.1.69
   D-Glucose + H+ + Protein N-pros-phosphohistidine -> D-glucose-6-phosphate + Protein histidine  (cytosol)

18. Protein-N(pai)-phosphohistidine:sugar N(pai)-phosphotransferase, EC 2.7.1.69
   H+ + Salicin + Protein N-pros-phosphohistidine -> Salicin-6P + Protein histidine  (cytosol)

19. Salicin 6-phosphate glucohydrolase, EC 3.2.1.86
   H2O + Salicin-6P -> beta-D-Glucose 6-phosphate + Saligenin  (cytosol)

20. Protein-N(pai)-phosphohistidine:sugar N(pai)-phosphotransferase, EC 2.7.1.69
   H+ + Ursin + Protein N-pros-phosphohistidine -> Arbutin-6P + Protein histidine  (cytosol)

21. Arbutin 6-phosphate glucohydrolase, EC 3.2.1.86
   H2O + Arbutin-6P -> Quinol + beta-D-Glucose 6-phosphate  (cytosol)

Subsystem: Glycolysis / Gluconeogenesis